Cofactor and Prosthetic Group Biosynthesis in an organism or community that the file does not name
Subsystem of YT_bin_29_pep (JianfengLiu1/Biohydrogen_GEMs_iMeta), a genome-scale metabolic model of an organism or community that the file does not name. It holds 35 reactions and 21 genes.
The model file names no subsystems; reactions are grouped by the subsystem or pathway that their identifiers have in BiGG, VMH, KEGG or MetaCyc, so a group may be only a fragment of its pathway.

- ATP + GDP → AMP + H+ + Guanosine 3',5'-bis(diphosphate) in the cytosol. GDP diphosphokinase (EC 2.7.6.5), encoded by YT_bin_29_GM001123.
- H2O + Guanosine 3',5'-bis(diphosphate) → GDP + Diphosphate in the cytosol. Guanosine-3',5'-bis(diphosphate) 3'-diphosphatase (EC 3.1.7.2), encoded by YT_bin_29_GM001123.
- GTP + H2O → 2-Amino-4-hydroxy-6-(erythro-1,2,3-trihydroxypropyl)dihydropteridine triphosphate + Formate + H+ in the cytosol. GTP cyclohydrolase I (EC 3.5.4.16), encoded by YT_bin_29_GM001400.
- 2-Amino-4-hydroxy-6-(erythro-1,2,3-trihydroxypropyl)dihydropteridine triphosphate + H2O → Dihydroneopterin monophosphate + H+ + Diphosphate in the cytosol. Dihydroneopterin triphosphate pyrophosphatase (EC 3.6.1.67), encoded by YT_bin_29_GM001347.
- Dihydroneopterin monophosphate + H2O → Dihydroneopterin + Phosphate in the cytosol. Dihydroneopterin monophosphate dephosphorylase (EC 3.6.1.-), encoded by YT_bin_29_GM001347.
- Dihydroneopterin ⇌ 6-hydroxymethyl dihydropterin + Glycolaldehyde in the cytosol. Dihydroneopterin aldolase reversible (EC 4.1.2.25), no gene assigned.
- 6-hydroxymethyl dihydropterin + ATP → 6-hydroxymethyl-dihydropterin pyrophosphate + AMP + H+ in the cytosol. 6-hydroxymethyl-dihydropterin pyrophosphokinase (EC 2.7.6.3), encoded by YT_bin_29_GM001373.
- 4-Aminobenzoate + 6-hydroxymethyl-dihydropterin pyrophosphate → Dihydropteroate + Diphosphate in the cytosol. Dihydropteroate synthase (EC 2.5.1.15), encoded by YT_bin_29_GM000626.
- ATP + Dihydropteroate + L-Glutamate → ADP + 7,8-Dihydrofolate + H+ + Phosphate in the cytosol. Dihydrofolate synthase (EC 6.3.2.12, 6.3.2.17), encoded by YT_bin_29_GM001185.
- 7,8-Dihydrofolate + H+ + NADPH ⇌ NADP+ + 5,6,7,8-Tetrahydrofolate in the cytosol. Dihydrofolate reductase (EC 1.5.1.3), encoded by YT_bin_29_GM001684.
- ATP + GTP → AMP + Guanosine 3'-diphosphate 5'-triphosphate + H+ in the cytosol. GTP diphosphokinase (EC 2.7.6.5), encoded by YT_bin_29_GM001123.
- Guanosine 3'-diphosphate 5'-triphosphate + H2O → GTP + Diphosphate in the cytosol. Guanosine 3'-diphosphate 5'-triphosphate 3'-diphosphatase (EC 3.1.7.2), no gene assigned.
- Isopentenyl diphosphate ⇌ Dimethylallyl diphosphate in the cytosol. Isopentenyl-diphosphate D-isomerase (EC 5.3.3.2), encoded by YT_bin_29_GM001391.
- Dimethylallyl diphosphate + Isopentenyl diphosphate → Geranyl diphosphate + Diphosphate in the cytosol. Dimethylallyltranstransferase (EC 2.5.1.1), encoded by YT_bin_29_GM001390.
- Geranyl diphosphate + Isopentenyl diphosphate → Farnesyl diphosphate + Diphosphate in the cytosol. Geranyltranstransferase (EC 2.5.1.10), no gene assigned.
- Farnesyl diphosphate + 5 Isopentenyl diphosphate → All-trans-Octaprenyl diphosphate + 5 Diphosphate in the cytosol. Octaprenyl pyrophosphate synthase (EC 2.5.1.90), no gene assigned.
- Farnesyl diphosphate + 8 Isopentenyl diphosphate + H+ → 8 Diphosphate + Undecaprenyl diphosphate in the cytosol. Undecaprenyl diphosphate synthase (EC 2.5.1.31), encoded by YT_bin_29_GM000890.
- H2O + NAD+ → AMP + 2 H+ + NMN in the cytosol. NAD diphosphatase (EC 3.6.1.22, 3.6.1.9), encoded by YT_bin_29_GM000012.
- H2O + NMN → Ammonium + Nicotinate D-ribonucleotide in the cytosol. Nicotinamide-nucleotide amidase (EC 3.5.1.42), encoded by YT_bin_29_GM000759.
- ATP + NAD+ → ADP + H+ + NADP+ in the cytosol. NAD kinase (EC 2.7.1.23), encoded by YT_bin_29_GM000497.
- ATP + Deamino-NAD+ + Ammonium → AMP + H+ + NAD+ + Diphosphate in the cytosol. NAD synthase (nh3) (EC 6.3.1.5, 6.3.5.1), encoded by YT_bin_29_GM000760.
- H2O + Nicotinamide → Nicotinate + Ammonium in the cytosol. Nicotinamidase (EC 3.5.1.19), encoded by YT_bin_29_GM001259.
- O-Succinylbenzoyl-CoA → CoA + 1,4-Dihydroxy-2-naphthoate in the cytosol. Naphthoate synthase (EC 4.1.3.36), no gene assigned.
- ATP + H+ + Pantetheine 4'-phosphate → Dephospho-CoA + Diphosphate in the cytosol. Pantetheine-phosphate adenylyltransferase (EC 2.7.7.3), encoded by YT_bin_29_GM001182.
- ATP + Dephospho-CoA → ADP + CoA + H+ in the cytosol. Dephospho-CoA kinase (EC 2.7.1.24), encoded by YT_bin_29_GM000699.
- ATP + Riboflavin C17H20N4O6 → ADP + FMN C17H19N4O9P + H+ in the cytosol. Riboflavin kinase (EC 2.7.1.26), encoded by YT_bin_29_GM000960.
- ATP + FMN C17H19N4O9P + H+ → FAD + Diphosphate in the cytosol. FMN adenylyltransferase (EC 2.7.7.2), encoded by YT_bin_29_GM000960.
- D-Alanine + Pyridoxal 5'-phosphate → Pyridoxamine 5'-phosphate + Pyruvate in the cytosol. D-alanine transaminase, encoded by YT_bin_29_GM000456.
- H2O + O2 + Pyridoxamine 5'-phosphate → Hydrogen peroxide + Ammonium + Pyridoxal 5'-phosphate in the cytosol. Pyridoxamine 5'-phosphate oxidase (EC 1.4.3.5), no gene assigned.
- L-Alanine + Pyridoxal 5'-phosphate → Pyridoxamine 5'-phosphate + Pyruvate in the cytosol. Alanine transaminase, encoded by YT_bin_29_GM000456.
- H2O + Pyridoxal 5'-phosphate → Phosphate + Pyridoxal in the cytosol. Pyridoxal 5-phosphate phosphatase (EC 3.1.3.74), encoded by YT_bin_29_GM001278.
- ATP + Pyridoxal → ADP + H+ + Pyridoxal 5'-phosphate in the cytosol. Pyridoxal kinase (EC 2.7.1.35), no gene assigned.
- L-Glutamyl-tRNA(Glu) + H+ + NADPH → L-Glutamate 1-semialdehyde + NADP+ + TRNA (Glu) in the cytosol. Glutamyl-tRNA reductase (EC 1.2.1.70), no gene assigned.
- L-Glutamate 1-semialdehyde + H2O + NADP+ → L-Glutamate + 2 H+ + NADPH in the cytosol. GSEALD, no gene assigned.
- ATP + L-Glutamate + TRNA (Glu) → AMP + L-Glutamyl-tRNA(Glu) + Diphosphate in the cytosol. Glutamyl-tRNA synthetase (EC 6.1.1.17, 6.1.1.24), encoded by YT_bin_29_GM000527.

Genes: YT_bin_29_GM000456, YT_bin_29_GM001684, YT_bin_29_GM001185, YT_bin_29_GM000626, YT_bin_29_GM001390, YT_bin_29_GM001347, YT_bin_29_GM000699, YT_bin_29_GM000960, YT_bin_29_GM001123, YT_bin_29_GM000527, YT_bin_29_GM001400, YT_bin_29_GM001373, YT_bin_29_GM001391, YT_bin_29_GM000012, YT_bin_29_GM000497, YT_bin_29_GM000760, YT_bin_29_GM000759, YT_bin_29_GM001259, YT_bin_29_GM001182, YT_bin_29_GM001278, YT_bin_29_GM000890